One subsystem of bin_101 (hariszaf/microbetag), a genome-scale metabolic model of an organism or community that the file does not name: 7 reactions and 6 genes.
The model file names no subsystems; reactions are grouped by the subsystem or pathway that their identifiers have in BiGG, VMH, KEGG or MetaCyc, so a group may be only a fragment of its pathway.

1. UDP N acetylglucosamine diphosphorylase, EC 2.7.7.23
   N-Acetyl-D-glucosamine 1-phosphate + H+ + UTP <-> Diphosphate + UDP-N-acetyl-D-galactosamine  (cytosol)
   Genes: bin_101_peg_415

2. Glutamine synthetase, EC 6.3.1.2
   ATP + L-Glutamate + Ammonium -> ADP + L-Glutamine + H+ + Phosphate  (cytosol)
   Genes: bin_101_peg_1728 or bin_101_peg_573

3. Glutaminase, EC 1.4.1.13, 1.4.7.1, 3.5.1.2, 3.5.1.38, 4.3.3.6, 6.3.4.2, 6.3.5.2, 6.3.5.4, 6.3.5.5
   L-Glutamine + H2O -> L-Glutamate + Ammonium  (cytosol)
   Genes: bin_101_peg_574

4. Glutamate dehydrogenase  NAD, EC 1.4.1.2, 1.4.1.3, 1.4.1.4
   L-Glutamate + H2O + NAD+ <-> 2-Oxoglutarate + H+ + NADH + Ammonium  (cytosol)
   Genes: bin_101_peg_690

5. Glutamate dehydrogenase (NADP), EC 1.4.1.13, 1.4.1.3, 1.4.1.4
   L-Glutamate + H2O + NADP+ <-> 2-Oxoglutarate + H+ + NADPH + Ammonium  (cytosol)
   Genes: bin_101_peg_690

6. Glutamate synthase  NADH2, EC 1.4.1.14
   2-Oxoglutarate + L-Glutamine + H+ + NADH -> 2 L-Glutamate + NAD+  (cytosol)
   Genes: bin_101_peg_885

7. Glutamate synthase (NADPH), EC 1.4.1.13
   2-Oxoglutarate + L-Glutamine + H+ + NADPH -> 2 L-Glutamate + NADP+  (cytosol)
   Genes: bin_101_peg_885

Genes: bin_101_peg_1728, bin_101_peg_573, bin_101_peg_690, bin_101_peg_574, bin_101_peg_885, bin_101_peg_415

Subsystem: Glutamate metabolism